Pentose and glucuronate interconversions in Thermus thermophilus (strain SG0.5JP17-16)
Subsystem of Path2Models BMID000000142810, a genome-scale metabolic model of Thermus thermophilus (strain SG0.5JP17-16). It holds 3 reactions and 3 genes.
The model assigns no subsystems; reactions are grouped by the KEGG pathway of their KEGG reaction, so a group may be only a fragment of its pathway. Arrows are two-way because the pipeline did not curate directions.

1. D-Ribulose-5-phosphate 3-epimerase (MNXR4653_i), EC 5.1.3.1
   D-xylulose 5-phosphate(2-) <=> D-ribulose 5-phosphate(2-)  (intracellular)
   Genes: Ththe16_0279

2. UDP-glucose:NAD+ 6-oxidoreductase (MNXR24865_i), EC 1.1.1.22
   H2O + UDP-D-glucose(2-) + 2 NAD(+) <=> 3 H(+) + 2 NADH(2-) + UDP-alpha-D-glucuronate(3-)  (intracellular)
   Genes: Ththe16_0969

3. 2-Dehydro-3-deoxy-D-gluconate:NAD+ 5-oxidoreductase (MNXR6834_i), EC 1.1.1.125, 1.1.1.127
   H(+) + NADH(2-) + 3-deoxy-D-glycero-hexo-2,5-diulosonate <=> 2-dehydro-3-deoxy-D-gluconate + NAD(+)  (intracellular)
   Genes: Ththe16_2287